iYL1228 strain model KP9724: Purine Metabolism
Organism: Klebsiella pneumoniae strain KP9724
6 reactions and 9 genes.

- Adenine + H2O + H+ → Hypoxanthine + Ammonium in the cytosol. Adenine deaminase (EC 3.5.4.2), encoded by ade.
- H2O + NAD+ + Xanthine → H+ + NADH + Urate C5H4N4O3 in the cytosol. Xanthine dehydrogenase (EC 1.17.1.4), encoded by KPN_01661.
- 2 H2O + O2 + Urate C5H4N4O3 → Allantoin + CO2 + Hydrogen peroxide in the cytosol. Uricase (EC 1.7.3.3), encoded by KPN_01663 and KPN_01666 and KPN_01665 and KPN_01788.
- Allantoin + H2O → Allantoate + H+ in the cytosol. Allantoinase (EC 3.5.2.5), encoded by KPN_01787.
- Allantoate + 2 H2O + 2 H+ → CO2 + 2 Ammonium + (-)-Ureidoglycolate in the cytosol. Allantoate amidohydrolase (EC 3.5.3.9), encoded by KPN_01761.
- H2O + 2 H+ + (-)-Ureidoglycolate → CO2 + Glyoxylate + 2 Ammonium in the cytosol. Ureidoglycolate hydrolase (EC 3.5.1.116, 3.5.3.19), encoded by KPN_01762.